One subsystem of bin_64_operams (gzampieri/coco_paper), a genome-scale metabolic model of an organism or community that the file does not name: 82 reactions and 48 genes.
The model file names no subsystems; reactions are grouped by the subsystem or pathway that their identifiers have in BiGG, VMH, KEGG or MetaCyc, so a group may be only a fragment of its pathway.

1. Adenosine deaminase, EC 3.5.4.4
   Adenosine + H+ + H2O => Inosine + Ammonium  (cytosol)
   Genes: bin_64_operams__19_13

2. Purine-nucleoside phosphorylase (Inosine), EC 2.4.2.15
   Inosine + Phosphate <=> Hypoxanthine + Alpha-D-Ribose 1-phosphate  (cytosol)
   Genes: bin_64_operams__119_3 or bin_64_operams__125_1

3. Hypoxanthine dehydrogenase, EC 1.17.1.4
   H2O + Hypoxanthine + NAD+ => H+ + NADH + Xanthine  (cytosol)
   Genes: bin_64_operams__43_8 or bin_64_operams__43_9 or bin_64_operams__83_3 or (bin_64_operams__43_2 and bin_64_operams__43_7) or (bin_64_operams__31_3 and bin_64_operams__43_3 and bin_64_operams__83_4) or (bin_64_operams__43_3 and bin_64_operams__43_8 and bin_64_operams__83_4)

4. Purine-nucleoside phosphorylase (Xanthosine), EC 2.4.2.1
   Phosphate + Xanthosine <=> Alpha-D-Ribose 1-phosphate + Xanthine  (cytosol)
   Genes: bin_64_operams__119_3

5. Purine-nucleoside phosphorylase (Adenosine), EC 2.4.2.1
   Adenosine + Phosphate <=> Adenine + Alpha-D-Ribose 1-phosphate  (cytosol)
   Genes: bin_64_operams__119_3 or bin_64_operams__125_1

6. Adenine deaminase, EC 3.5.4.2
   Adenine + H+ + H2O => Hypoxanthine + Ammonium  (cytosol)
   Genes: bin_64_operams__22_12 or bin_64_operams__35_4

7. Hypoxanthine phosphoribosyltransferase (Hypoxanthine), EC 2.4.2.8
   Hypoxanthine + 5-Phospho-alpha-D-ribose 1-diphosphate => IMP + Diphosphate  (cytosol)
   Genes: bin_64_operams__12_35 or bin_64_operams__27_21

8. Purine-nucleoside phosphorylase (Deoxyinosine), EC 2.4.2.4
   Deoxyinosine + Phosphate <=> 2-Deoxy-D-ribose 1-phosphate + Hypoxanthine  (cytosol)
   Genes: bin_64_operams__119_3

9. Deoxyuridine phosphorylase, EC 2.4.2.4
   Deoxyuridine + Phosphate <=> 2-Deoxy-D-ribose 1-phosphate + Uracil  (cytosol)
   Genes: bin_64_operams__119_3 or bin_64_operams__4_46

10. Purine-nucleoside phosphorylase (Deoxyadenosine), EC 2.4.2.1
   Deoxyadenosine + Phosphate <=> 2-Deoxy-D-ribose 1-phosphate + Adenine  (cytosol)
   Genes: bin_64_operams__119_3 or bin_64_operams__125_1

11. Purine-nucleoside phosphorylase (Deoxyguanosine), EC 2.4.2.4
   Deoxyguanosine + Phosphate <=> 2-Deoxy-D-ribose 1-phosphate + Guanine  (cytosol)
   Genes: bin_64_operams__119_3 or bin_64_operams__125_1

12. Thymidine phosphorylase, EC 2.4.2.4
   Phosphate + Thymidine <=> 2-Deoxy-D-ribose 1-phosphate + Thymine  (cytosol)
   Genes: bin_64_operams__4_46

13. Guanine deaminase, EC 3.5.4.3
   Guanine + H+ + H2O => Ammonium + Xanthine  (cytosol)
   Genes: bin_64_operams__28_16 or bin_64_operams__56_6

14. Xanthine dehydrogenase, EC 1.17.1.4
   H2O + NAD+ + Xanthine => H+ + NADH + Urate  (cytosol)
   Genes: bin_64_operams__43_8 or bin_64_operams__43_9 or bin_64_operams__83_3 or (bin_64_operams__43_2 and bin_64_operams__43_7) or (bin_64_operams__31_3 and bin_64_operams__43_3 and bin_64_operams__83_4) or (bin_64_operams__43_3 and bin_64_operams__43_8 and bin_64_operams__83_4)

15. Xanthine phosphoribosyltransferase, EC 2.4.2.8
   5-Phospho-alpha-D-ribose 1-diphosphate + Xanthine => Diphosphate + Xanthosine 5'-phosphate  (cytosol)
   Genes: bin_64_operams__12_35 or bin_64_operams__26_26

16. Guanine phosphoribosyltransferase, EC 2.4.2.8
   Guanine + 5-Phospho-alpha-D-ribose 1-diphosphate => GMP + Diphosphate  (cytosol)
   Genes: bin_64_operams__12_35 or bin_64_operams__27_21

17. Guanylate kinase (GMP:ATP), EC 2.7.4.8
   ATP + GMP <=> ADP + GDP  (cytosol)
   Genes: bin_64_operams__26_13

18. Purine-nucleoside phosphorylase (Guanosine), EC 2.4.2.15
   Guanosine + Phosphate <=> Guanine + Alpha-D-Ribose 1-phosphate  (cytosol)
   Genes: bin_64_operams__119_3 or bin_64_operams__125_1

19. Pyrimidine-nucleoside phosphorylase (uracil), EC 2.4.2.3
   Phosphate + Uridine <=> Alpha-D-Ribose 1-phosphate + Uracil  (cytosol)
   Genes: bin_64_operams__4_46

20. Dihydrouracil dehydrogenase (NAD), EC 1.3.1.1
   5,6-dihydrouracil + NAD+ <=> H+ + NADH + Uracil  (cytosol)
   Genes: bin_64_operams__43_10

21. Uracil phosphoribosyltransferase, EC 2.4.2.9
   5-Phospho-alpha-D-ribose 1-diphosphate + Uracil => Diphosphate + UMP  (cytosol)
   Genes: bin_64_operams__134_2 or bin_64_operams__14_20

22. UMP kinase, EC 2.7.4.4
   ATP + UMP <=> ADP + UDP  (cytosol)
   Genes: bin_64_operams__26_18 or bin_64_operams__37_3

23. Adenylate kinase, EC 2.7.4.3
   AMP + ATP <=> 2 ADP  (cytosol)
   Genes: bin_64_operams__18_7

24. Adentylate kinase (GTP), EC 2.7.4.4
   AMP + GTP <=> ADP + GDP  (cytosol)
   Genes: bin_64_operams__18_7 or bin_64_operams__26_13

25. Adenosine kinase, EC 2.7.1.74
   Adenosine + ATP => ADP + AMP + H+  (cytosol)
   Genes: bin_64_operams__18_7

26. Ap4A synthetase, EC 2.7.7
   2 ATP + H+ => P1,P4-Bis(5'-adenosyl) tetraphosphate + Diphosphate  (cytosol)
   Genes: bin_64_operams__4_10

27. Ap4A hydrolase, EC 3.6.1.41
   P1,P4-Bis(5'-adenosyl) tetraphosphate + H2O => 2 ADP + 2 H+  (cytosol)

28. ATP amine hydrolysis (spontaneous), EC 3.5.4.18
   ATP + H+ + H2O => ITP + Ammonium  (cytosol)
   Genes: none (spontaneous)

29. Adentylate kinase (ITP)
   AMP + ITP <=> ADP + IDP  (cytosol)
   Genes: bin_64_operams__18_7

30. Nucleoside triphosphate pyrophosphorylase (itp), EC 3.6.1.8
   H2O + ITP => H+ + IMP + Diphosphate  (cytosol)
   Genes: bin_64_operams__11_20 or bin_64_operams__48_10

31. Cytosine deaminase, EC 3.5.4.1
   Cytosine + H+ + H2O => Ammonium + Uracil  (cytosol)
   Genes: bin_64_operams__4_74

32. Cytidine deaminase, EC 3.5.4.5
   Cytidine + H+ + H2O => Ammonium + Uridine  (cytosol)
   Genes: bin_64_operams__4_23

33. Uridine kinase  ATPUridine, EC 2.7.1.48
   ATP + Uridine => ADP + H+ + UMP  (cytosol)
   Genes: bin_64_operams__9_11

34. Uridine kinase (GTP:Uridine), EC 2.7.1.48
   GTP + Uridine => GDP + H+ + UMP  (cytosol)
   Genes: bin_64_operams__9_11

35. Cytidine kinase (GTP), EC 2.7.1.48
   Cytidine + GTP => CMP + GDP + H+  (cytosol)
   Genes: bin_64_operams__9_11

36. Cytidylate kinase (CMP), EC 2.7.4.25
   ATP + CMP <=> ADP + CDP  (cytosol)
   Genes: bin_64_operams__26_18

37. Pyruvate kinase(4), EC 2.7.1.40
   CDP + H+ + Phosphoenolpyruvate => CTP + Pyruvate  (cytosol)
   Genes: bin_64_operams__11_35

38. Nucleoside triphosphate pyrophosphorylase (ctp), EC 3.6.1.8
   CTP + H2O => CMP + H+ + Diphosphate  (cytosol)
   Genes: bin_64_operams__11_20

39. Ribonucleoside triphosphate reductase  CTP, EC 1.17.4.2
   CTP + Reduced thioredoxin => DCTP + H2O + Oxidized thioredoxin  (cytosol)
   Genes: bin_64_operams__2_48

40. DCTP deaminase, EC 3.5.4.13
   DCTP + H+ + H2O => DUTP + Ammonium  (cytosol)
   Genes: bin_64_operams__17_30

41. DUTP diphosphatase, EC 3.6.1.23
   DUTP + H2O => DUMP + H+ + Diphosphate  (cytosol)
   Genes: bin_64_operams__14_5

42. Thymidylate synthase, EC 2.1.1.45
   DUMP + 5,10-Methylenetetrahydrofolate => 7,8-Dihydrofolate + DTMP  (cytosol)
   Genes: bin_64_operams__41_8

43. DTMP kinase, EC 2.7.4.9
   ATP + DTMP <=> ADP + DTDP  (cytosol)
   Genes: bin_64_operams__14_36

44. Nucleoside-diphosphate kinase (ATP:dTDP), EC 2.7.4.6
   ATP + DTDP <=> ADP + DTTP  (cytosol)

45. Nucleoside triphosphate pyrophosphorylase (dttp), EC 3.6.1.19
   DTTP + H2O => DTMP + H+ + Diphosphate  (cytosol)
   Genes: bin_64_operams__11_20

46. Uridylate kinase (dUMP), EC 2.7.4.9
   ATP + DUMP <=> ADP + DUDP  (cytosol)
   Genes: bin_64_operams__26_18 or bin_64_operams__37_3

47. Nucleoside triphosphate pyrophosphorylase (dctp), EC 3.6.1.65
   DCTP + H2O => DCMP + H+ + Diphosphate  (cytosol)
   Genes: bin_64_operams__11_20

48. Cytidylate kinase (dCMP), EC 2.7.4.25
   ATP + DCMP <=> ADP + DCDP  (cytosol)
   Genes: bin_64_operams__26_18

49. 5'-nucleotidase (dCMP), EC 3.1.3.89
   DCMP + H2O => Deoxycytidine + Phosphate  (cytosol)

50. Deoxycytidine deaminase, EC 3.5.4.5
   Deoxycytidine + H+ + H2O => Deoxyuridine + Ammonium  (cytosol)
   Genes: bin_64_operams__4_23

51. Ribonucleoside-diphosphate reductase (CDP), EC 1.17.4.1
   CDP + Reduced thioredoxin => DCDP + H2O + Oxidized thioredoxin  (cytosol)
   Genes: bin_64_operams__2_24

52. Ribonucleoside-diphosphate reductase (CDP) (glutaredoxin)
   CDP + Glutaredoxin (reduced) => DCDP + Glutaredoxin (oxidized) + H2O  (cytosol)
   Genes: bin_64_operams__4_19

53. Diguanylate cyclase
   2 GTP => 2 Diphosphate + Cyclic diguanosine monophosphate  (cytosol)
   Genes: bin_64_operams__105_2 or bin_64_operams__35_14 or bin_64_operams__35_15 or bin_64_operams__4_1

54. Guanosine kinase, EC 2.7.1.73
   ATP + Guanosine => ADP + GMP + H+  (cytosol)

55. GTP amine hydrolysis (spontaneous)
   GTP + H+ + H2O => Ammonium + XTP  (cytosol)
   Genes: none (spontaneous)

56. Nucleoside triphosphate pyrophosphorylase (xtp), EC 3.6.1.66
   H2O + XTP => H+ + Diphosphate + Xanthosine 5'-phosphate  (cytosol)
   Genes: bin_64_operams__48_10

57. Linear diguanylate phosphodiesterase
   H2O + 5-Phosphoguanylyl(3->5)guanosine => 2 GMP + H+  (cytosol)

58. Nicotinate-nucleotide adenylyltransferase, EC 2.7.7.18
   ATP + H+ + Nicotinate D-ribonucleotide <=> Deamino-NAD+ + Diphosphate  (cytosol)
   Genes: bin_64_operams__27_1 or bin_64_operams__34_17

59. Nucleoside triphosphate pyrophosphorylase (gtp), EC 3.6.1.8
   GTP + H2O => GMP + H+ + Diphosphate  (cytosol)
   Genes: bin_64_operams__11_20

60. Nucleoside triphosphate pyrophosphorylase (atp), EC 3.6.1.8
   ATP + H2O => AMP + H+ + Diphosphate  (cytosol)
   Genes: bin_64_operams__11_20

61. Pyruvate kinase(2), EC 2.7.1.40
   H+ + Phosphoenolpyruvate + UDP => Pyruvate + UTP  (cytosol)
   Genes: bin_64_operams__11_35

62. Nucleoside triphosphate pyrophosphorylase (utp), EC 3.6.1.8
   H2O + UTP => H+ + Diphosphate + UMP  (cytosol)
   Genes: bin_64_operams__11_20

63. Ribonucleoside triphosphate reductase  UTP, EC 1.17.4.2
   Reduced thioredoxin + UTP => DUTP + H2O + Oxidized thioredoxin  (cytosol)
   Genes: bin_64_operams__2_48

64. Pyruvate kinase(3), EC 2.7.1.40
   GDP + H+ + Phosphoenolpyruvate => GTP + Pyruvate  (cytosol)
   Genes: bin_64_operams__11_35

65. Ribonucleoside-diphosphate reductase (ADP), EC 1.17.4.1
   ADP + Reduced thioredoxin => DADP + H2O + Oxidized thioredoxin  (cytosol)
   Genes: bin_64_operams__2_24

66. Deoxyadenylate kinase, EC 2.7.4.3
   ATP + DAMP <=> ADP + DADP  (cytosol)
   Genes: bin_64_operams__18_7 or bin_64_operams__1_59

67. Ribonucleoside-diphosphate reductase (ADP) (glutaredoxin)
   ADP + Glutaredoxin (reduced) => DADP + Glutaredoxin (oxidized) + H2O  (cytosol)
   Genes: bin_64_operams__4_19

68. Ribonucleoside-diphosphate reductase (GDP), EC 1.17.4.1
   GDP + Reduced thioredoxin => DGDP + H2O + Oxidized thioredoxin  (cytosol)
   Genes: bin_64_operams__2_24

69. Deoxyguanylate kinase (dGMP:ATP), EC 2.7.4.8
   ATP + DGMP <=> ADP + DGDP  (cytosol)
   Genes: bin_64_operams__26_13

70. Ribonucleoside-diphosphate reductase (GDP) (glutaredoxin)
   GDP + Glutaredoxin (reduced) => DGDP + Glutaredoxin (oxidized) + H2O  (cytosol)
   Genes: bin_64_operams__4_19

71. Ribonucleoside-diphosphate reductase (UDP), EC 1.17.4.1
   Reduced thioredoxin + UDP => DUDP + H2O + Oxidized thioredoxin  (cytosol)
   Genes: bin_64_operams__2_24

72. Ribonucleoside-diphosphate reductase (UDP) (glutaredoxin)
   Glutaredoxin (reduced) + UDP => DUDP + Glutaredoxin (oxidized) + H2O  (cytosol)
   Genes: bin_64_operams__4_19

73. Ribonucleoside triphosphate reductase  ATP, EC 1.17.4.2
   ATP + Reduced thioredoxin => DATP + H2O + Oxidized thioredoxin  (cytosol)
   Genes: bin_64_operams__2_48

74. DATP amine hydrolysis (spontaneous)
   DATP + H+ + H2O => DITP + Ammonium  (cytosol)
   Genes: none (spontaneous)

75. Nucleoside triphosphate pyrophosphorylase (ditp), EC 3.6.1.66
   DITP + H2O => DIMP + H+ + Diphosphate  (cytosol)
   Genes: bin_64_operams__11_20 or bin_64_operams__48_10

76. 5'-nucleotidase (dIMP)
   DIMP + H2O => Deoxyinosine + Phosphate  (cytosol)

77. Nucleoside triphosphate pyrophosphorylase (datp), EC 3.6.1.19
   DATP + H2O => DAMP + H+ + Diphosphate  (cytosol)
   Genes: bin_64_operams__11_20

78. Ribonucleoside triphosphate reductase  GTP, EC 1.17.4.2
   GTP + Reduced thioredoxin => DGTP + H2O + Oxidized thioredoxin  (cytosol)
   Genes: bin_64_operams__2_48

79. Nucleoside triphosphate pyrophosphorylase (dgtp), EC 3.6.1.19
   DGTP + H2O => DGMP + H+ + Diphosphate  (cytosol)
   Genes: bin_64_operams__11_20

80. 5'-nucleotidase (dGMP), EC 3.1.3.89
   DGMP + H2O => Deoxyguanosine + Phosphate  (cytosol)

81. Nucleoside triphosphate tripolyhydrolase, EC 3.1.5.1
   DGTP + H2O => Deoxyguanosine + Inorganic triphosphate  (cytosol)
   Genes: bin_64_operams__11_9

82. Thymidine kinase (ATP:thymidine), EC 2.7.1.21
   ATP + Thymidine => ADP + DTMP + H+  (cytosol)

Subsystem: Nucleotide Salvage Pathway